1-Acyl-sn-glycero-3-phosphoethanolamine (N-C12:0) metabolism (SMP0691554)

Organism: Moineauvirus
Category: Metabolite Pathway / Metabolic
Propagated by homology from SMP0652505

Summary:
The metabolism of 1-Acyl-sn-glycero-3-phosphoethanolamine compounds represents a tightly coordinated sequence of biosynthetic and degradative processes that connect lipid metabolism with central carbon pathways such as glycolysis. The pathway typically begins with the formation of glycerol 3-phosphate, generated through the NADPH-dependent reduction of dihydroxyacetone phosphate (DHAP) by glycerol-3-phosphate dehydrogenase, linking the lipid pathway to glycolytic intermediates. This glycerol 3-phosphate then serves as a foundational scaffold for phospholipid biosynthesis. In the first acylation step, glycerol-3-phosphate acyltransferase transfers an acyl group from a corresponding acyl-CoA (such as lauroyl-, myristoyl-, or palmitoyl-CoA) to the sn-1 position, producing a lysophosphatidic acid (LysoPA) species. A second acyl chain, typically unsaturated, is added at the sn-2 position by 1-acylglycerol-3-phosphate O-acyltransferase, forming a fully acylated phosphatidic acid (PA). This PA is then activated by CDP-diglyceride synthetase using cytidine triphosphate (CTP) to yield CDP-diacylglycerol (CDP-DG), a key intermediate in the biosynthesis of phospholipids. Through the action of phosphatidylserine synthase, L-serine is incorporated to form phosphatidylserine (PS), which is subsequently decarboxylated by phosphatidylserine decarboxylase to produce phosphatidylethanolamine (PE). This PE can then undergo N-acylation of its ethanolamine headgroup, catalyzed by phospholipase A1, which transfers an additional acyl group (often saturated) from an acyl-CoA to form 1-Acyl-sn-glycero-3-phosphoethanolamine (N-acyl-PE). At this point, the N-acyl-PE molecule may function as a membrane-associated signaling or structural lipid. However, it can also be routed back into central metabolism. Glycerophosphoryl diester phosphodiesterase hydrolyzes the compound to yield 1-acyl-sn-glycerol 3-phosphate, ethanolamine, and a proton. The liberated ethanolamine is further catabolized by ethanolamine ammonia-lyase, which converts it into acetaldehyde and ammonia. Acetaldehyde is then oxidized by acetaldehyde dehydrogenase in the presence of NAD⁺ and Coenzyme A to form acetyl-CoA, a core metabolic intermediate that feeds directly into the TCA cycle or glycolysis via the acetyl-CoA.